Model Exported from COBRA Toolbox (emilpaulitz/PCM): Lightreactions (part 29 of 44)
Organism: an organism or community that the file does not name
1302 reactions and 102 genes.

950. photosystem II (PSII_h_EXP_501), EC 1.10.3.9
   2 H2O, water [chloroplast] + 4 H+, proton [chloroplast] + 4 Photon [chloroplast] + 2 Plastoquinone-9 [chloroplast] + 0.00585607 prot_G00178 [chloroplast] + 0.00847227 prot_G00239 [chloroplast] + 0.0043989 prot_G00309 [chloroplast] + 0.00851752 prot_G00338 [chloroplast] + 0.00354605 prot_G00453 [chloroplast] + 0.00411388 prot_G00557 [chloroplast] + 0.0105954 prot_G00719 [chloroplast] + 0.00334461 prot_G00950 [chloroplast] + 0.00721216 prot_G01160 [chloroplast] + 0.0230915 prot_G01582 [chloroplast] + 0.0118793 prot_G01653 [chloroplast] + 0.0170967 prot_G01663 [chloroplast] + 0.0033811 prot_G01681 [chloroplast] + 0.0144323 prot_P56761 [chloroplast] + 0.00342562 prot_P56779 [chloroplast] + 0.00150243 prot_P56781 [chloroplast] + 0.0025454 prot_P56782 [chloroplast] + 0.00239724 prot_P56790 [chloroplast] + 0.00163125 prot_P60129 [chloroplast] + 0.00139477 prot_P61839 [chloroplast] + 0.00161446 prot_P62095 [chloroplast] + 0.00152104 prot_P62100 [chloroplast] + 0.00138054 prot_P62109 [chloroplast] + 0.00172321 prot_P62113 [chloroplast] -> O2, oxygen [chloroplast] + 4 H+, proton [thylakoidLumen] + 2 Plastoquinol-9 [chloroplast]
   Genes: ATZin9_CG10040 and ATZin9_CG10440 and ATZin9_CG10860 and ATZin9_CG10940 and AtCg00070 and AtCg00080 and AtCg00220 and AtCg00270 and AtCg00300 and AtCg00550 and AtCg00560 and AtCg00570 and AtCg00580 and AtCg00690 and AtCg00700 and ATZin9_1G15510 and ATZin9_1G42340 and ATZin9_1G59980 and ATZin9_1G70640 and ATZin9_2G15290 and ATZin9_2G30920 and ATZin9_3G30300 and ATZin9_3G46220 and ATZin9_4G28790
   KEGG R09503; MetaNetX MNXR112923

951. photosystem II (PSII_h_EXP_502), EC 1.10.3.9
   2 H2O, water [chloroplast] + 4 H+, proton [chloroplast] + 4 Photon [chloroplast] + 2 Plastoquinone-9 [chloroplast] + 0.00585607 prot_G00178 [chloroplast] + 0.00847227 prot_G00239 [chloroplast] + 0.0043989 prot_G00309 [chloroplast] + 0.00851752 prot_G00338 [chloroplast] + 0.00354605 prot_G00453 [chloroplast] + 0.00411388 prot_G00557 [chloroplast] + 0.0105954 prot_G00719 [chloroplast] + 0.00334461 prot_G00950 [chloroplast] + 0.00721216 prot_G01160 [chloroplast] + 0.0170967 prot_G01575 [chloroplast] + 0.0118793 prot_G01639 [chloroplast] + 0.0033811 prot_G01668 [chloroplast] + 0.0254697 prot_G01688 [chloroplast] + 0.0144323 prot_P56761 [chloroplast] + 0.00342562 prot_P56779 [chloroplast] + 0.00150243 prot_P56781 [chloroplast] + 0.0025454 prot_P56782 [chloroplast] + 0.00239724 prot_P56790 [chloroplast] + 0.00163125 prot_P60129 [chloroplast] + 0.00139477 prot_P61839 [chloroplast] + 0.00161446 prot_P62095 [chloroplast] + 0.00152104 prot_P62100 [chloroplast] + 0.00138054 prot_P62109 [chloroplast] + 0.00172321 prot_P62113 [chloroplast] -> O2, oxygen [chloroplast] + 4 H+, proton [thylakoidLumen] + 2 Plastoquinol-9 [chloroplast]
   Genes: ATZin9_CG10200 and ATZin9_CG10330 and ATZin9_CG10540 and ATZin9_CG11200 and AtCg00070 and AtCg00080 and AtCg00220 and AtCg00270 and AtCg00300 and AtCg00550 and AtCg00560 and AtCg00570 and AtCg00580 and AtCg00690 and AtCg00700 and ATZin9_1G15510 and ATZin9_1G42340 and ATZin9_1G59980 and ATZin9_1G70640 and ATZin9_2G15290 and ATZin9_2G30920 and ATZin9_3G30300 and ATZin9_3G46220 and ATZin9_4G28790
   KEGG R09503; MetaNetX MNXR112923

952. photosystem II (PSII_h_EXP_503), EC 1.10.3.9
   2 H2O, water [chloroplast] + 4 H+, proton [chloroplast] + 4 Photon [chloroplast] + 2 Plastoquinone-9 [chloroplast] + 0.00585607 prot_G00178 [chloroplast] + 0.00847227 prot_G00239 [chloroplast] + 0.0043989 prot_G00309 [chloroplast] + 0.00851752 prot_G00338 [chloroplast] + 0.00354605 prot_G00453 [chloroplast] + 0.00411388 prot_G00557 [chloroplast] + 0.0105954 prot_G00719 [chloroplast] + 0.00334461 prot_G00950 [chloroplast] + 0.00721216 prot_G01160 [chloroplast] + 0.0118793 prot_G01639 [chloroplast] + 0.0033811 prot_G01680 [chloroplast] + 0.0254697 prot_G01688 [chloroplast] + 0.0170967 prot_G01689 [chloroplast] + 0.0144323 prot_P56761 [chloroplast] + 0.00342562 prot_P56779 [chloroplast] + 0.00150243 prot_P56781 [chloroplast] + 0.0025454 prot_P56782 [chloroplast] + 0.00239724 prot_P56790 [chloroplast] + 0.00163125 prot_P60129 [chloroplast] + 0.00139477 prot_P61839 [chloroplast] + 0.00161446 prot_P62095 [chloroplast] + 0.00152104 prot_P62100 [chloroplast] + 0.00138054 prot_P62109 [chloroplast] + 0.00172321 prot_P62113 [chloroplast] -> O2, oxygen [chloroplast] + 4 H+, proton [thylakoidLumen] + 2 Plastoquinol-9 [chloroplast]
   Genes: ATZin9_CG10200 and ATZin9_CG10320 and ATZin9_CG10550 and ATZin9_CG11200 and AtCg00070 and AtCg00080 and AtCg00220 and AtCg00270 and AtCg00300 and AtCg00550 and AtCg00560 and AtCg00570 and AtCg00580 and AtCg00690 and AtCg00700 and ATZin9_1G15510 and ATZin9_1G42340 and ATZin9_1G59980 and ATZin9_1G70640 and ATZin9_2G15290 and ATZin9_2G30920 and ATZin9_3G30300 and ATZin9_3G46220 and ATZin9_4G28790
   KEGG R09503; MetaNetX MNXR112923

953. photosystem II (PSII_h_EXP_504), EC 1.10.3.9
   2 H2O, water [chloroplast] + 4 H+, proton [chloroplast] + 4 Photon [chloroplast] + 2 Plastoquinone-9 [chloroplast] + 0.00585607 prot_G00178 [chloroplast] + 0.00847227 prot_G00239 [chloroplast] + 0.0043989 prot_G00309 [chloroplast] + 0.00851752 prot_G00338 [chloroplast] + 0.00354605 prot_G00453 [chloroplast] + 0.00411388 prot_G00557 [chloroplast] + 0.0105954 prot_G00719 [chloroplast] + 0.00334461 prot_G00950 [chloroplast] + 0.00721216 prot_G01160 [chloroplast] + 0.0230915 prot_G01582 [chloroplast] + 0.0118793 prot_G01598 [chloroplast] + 0.0033811 prot_G01624 [chloroplast] + 0.0170967 prot_G01663 [chloroplast] + 0.0144323 prot_P56761 [chloroplast] + 0.00342562 prot_P56779 [chloroplast] + 0.00150243 prot_P56781 [chloroplast] + 0.0025454 prot_P56782 [chloroplast] + 0.00239724 prot_P56790 [chloroplast] + 0.00163125 prot_P60129 [chloroplast] + 0.00139477 prot_P61839 [chloroplast] + 0.00161446 prot_P62095 [chloroplast] + 0.00152104 prot_P62100 [chloroplast] + 0.00138054 prot_P62109 [chloroplast] + 0.00172321 prot_P62113 [chloroplast] -> O2, oxygen [chloroplast] + 4 H+, proton [thylakoidLumen] + 2 Plastoquinol-9 [chloroplast]
   Genes: ATZin9_CG10140 and ATZin9_CG10440 and ATZin9_CG10800 and ATZin9_CG10860 and AtCg00070 and AtCg00080 and AtCg00220 and AtCg00270 and AtCg00300 and AtCg00550 and AtCg00560 and AtCg00570 and AtCg00580 and AtCg00690 and AtCg00700 and ATZin9_1G15510 and ATZin9_1G42340 and ATZin9_1G59980 and ATZin9_1G70640 and ATZin9_2G15290 and ATZin9_2G30920 and ATZin9_3G30300 and ATZin9_3G46220 and ATZin9_4G28790
   KEGG R09503; MetaNetX MNXR112923

954. photosystem II (PSII_h_EXP_505), EC 1.10.3.9
   2 H2O, water [chloroplast] + 4 H+, proton [chloroplast] + 4 Photon [chloroplast] + 2 Plastoquinone-9 [chloroplast] + 0.00585607 prot_G00178 [chloroplast] + 0.00847227 prot_G00239 [chloroplast] + 0.0043989 prot_G00309 [chloroplast] + 0.00851752 prot_G00338 [chloroplast] + 0.00354605 prot_G00453 [chloroplast] + 0.00411388 prot_G00557 [chloroplast] + 0.0105954 prot_G00719 [chloroplast] + 0.00334461 prot_G00950 [chloroplast] + 0.00721216 prot_G01160 [chloroplast] + 0.0230915 prot_G01582 [chloroplast] + 0.0118793 prot_G01598 [chloroplast] + 0.0033811 prot_G01628 [chloroplast] + 0.0170967 prot_G01684 [chloroplast] + 0.0144323 prot_P56761 [chloroplast] + 0.00342562 prot_P56779 [chloroplast] + 0.00150243 prot_P56781 [chloroplast] + 0.0025454 prot_P56782 [chloroplast] + 0.00239724 prot_P56790 [chloroplast] + 0.00163125 prot_P60129 [chloroplast] + 0.00139477 prot_P61839 [chloroplast] + 0.00161446 prot_P62095 [chloroplast] + 0.00152104 prot_P62100 [chloroplast] + 0.00138054 prot_P62109 [chloroplast] + 0.00172321 prot_P62113 [chloroplast] -> O2, oxygen [chloroplast] + 4 H+, proton [thylakoidLumen] + 2 Plastoquinol-9 [chloroplast]
   Genes: ATZin9_CG10140 and ATZin9_CG10440 and ATZin9_CG10790 and ATZin9_CG10870 and AtCg00070 and AtCg00080 and AtCg00220 and AtCg00270 and AtCg00300 and AtCg00550 and AtCg00560 and AtCg00570 and AtCg00580 and AtCg00690 and AtCg00700 and ATZin9_1G15510 and ATZin9_1G42340 and ATZin9_1G59980 and ATZin9_1G70640 and ATZin9_2G15290 and ATZin9_2G30920 and ATZin9_3G30300 and ATZin9_3G46220 and ATZin9_4G28790
   KEGG R09503; MetaNetX MNXR112923

955. photosystem II (PSII_h_EXP_506), EC 1.10.3.9
   2 H2O, water [chloroplast] + 4 H+, proton [chloroplast] + 4 Photon [chloroplast] + 2 Plastoquinone-9 [chloroplast] + 0.00585607 prot_G00178 [chloroplast] + 0.00847227 prot_G00239 [chloroplast] + 0.0043989 prot_G00309 [chloroplast] + 0.00851752 prot_G00338 [chloroplast] + 0.00354605 prot_G00453 [chloroplast] + 0.00411388 prot_G00557 [chloroplast] + 0.0105954 prot_G00719 [chloroplast] + 0.00334461 prot_G00950 [chloroplast] + 0.00721216 prot_G01160 [chloroplast] + 0.0230915 prot_G01582 [chloroplast] + 0.0118793 prot_G01629 [chloroplast] + 0.0033811 prot_G01668 [chloroplast] + 0.0170967 prot_G01689 [chloroplast] + 0.0144323 prot_P56761 [chloroplast] + 0.00342562 prot_P56779 [chloroplast] + 0.00150243 prot_P56781 [chloroplast] + 0.0025454 prot_P56782 [chloroplast] + 0.00239724 prot_P56790 [chloroplast] + 0.00163125 prot_P60129 [chloroplast] + 0.00139477 prot_P61839 [chloroplast] + 0.00161446 prot_P62095 [chloroplast] + 0.00152104 prot_P62100 [chloroplast] + 0.00138054 prot_P62109 [chloroplast] + 0.00172321 prot_P62113 [chloroplast] -> O2, oxygen [chloroplast] + 4 H+, proton [thylakoidLumen] + 2 Plastoquinol-9 [chloroplast]
   Genes: ATZin9_CG10320 and ATZin9_CG10330 and ATZin9_CG10440 and ATZin9_CG11140 and AtCg00070 and AtCg00080 and AtCg00220 and AtCg00270 and AtCg00300 and AtCg00550 and AtCg00560 and AtCg00570 and AtCg00580 and AtCg00690 and AtCg00700 and ATZin9_1G15510 and ATZin9_1G42340 and ATZin9_1G59980 and ATZin9_1G70640 and ATZin9_2G15290 and ATZin9_2G30920 and ATZin9_3G30300 and ATZin9_3G46220 and ATZin9_4G28790
   KEGG R09503; MetaNetX MNXR112923

956. photosystem II (PSII_h_EXP_507), EC 1.10.3.9
   2 H2O, water [chloroplast] + 4 H+, proton [chloroplast] + 4 Photon [chloroplast] + 2 Plastoquinone-9 [chloroplast] + 0.00585607 prot_G00178 [chloroplast] + 0.00847227 prot_G00239 [chloroplast] + 0.0043989 prot_G00309 [chloroplast] + 0.00851752 prot_G00338 [chloroplast] + 0.00354605 prot_G00453 [chloroplast] + 0.00411388 prot_G00557 [chloroplast] + 0.0105954 prot_G00719 [chloroplast] + 0.00334461 prot_G00950 [chloroplast] + 0.00721216 prot_G01160 [chloroplast] + 0.0170967 prot_G01575 [chloroplast] + 0.0118793 prot_G01629 [chloroplast] + 0.0033811 prot_G01668 [chloroplast] + 0.0254697 prot_G01688 [chloroplast] + 0.0144323 prot_P56761 [chloroplast] + 0.00342562 prot_P56779 [chloroplast] + 0.00150243 prot_P56781 [chloroplast] + 0.0025454 prot_P56782 [chloroplast] + 0.00239724 prot_P56790 [chloroplast] + 0.00163125 prot_P60129 [chloroplast] + 0.00139477 prot_P61839 [chloroplast] + 0.00161446 prot_P62095 [chloroplast] + 0.00152104 prot_P62100 [chloroplast] + 0.00138054 prot_P62109 [chloroplast] + 0.00172321 prot_P62113 [chloroplast] -> O2, oxygen [chloroplast] + 4 H+, proton [thylakoidLumen] + 2 Plastoquinol-9 [chloroplast]
   Genes: ATZin9_CG10200 and ATZin9_CG10330 and ATZin9_CG10540 and ATZin9_CG11140 and AtCg00070 and AtCg00080 and AtCg00220 and AtCg00270 and AtCg00300 and AtCg00550 and AtCg00560 and AtCg00570 and AtCg00580 and AtCg00690 and AtCg00700 and ATZin9_1G15510 and ATZin9_1G42340 and ATZin9_1G59980 and ATZin9_1G70640 and ATZin9_2G15290 and ATZin9_2G30920 and ATZin9_3G30300 and ATZin9_3G46220 and ATZin9_4G28790
   KEGG R09503; MetaNetX MNXR112923

957. photosystem II (PSII_h_EXP_508), EC 1.10.3.9
   2 H2O, water [chloroplast] + 4 H+, proton [chloroplast] + 4 Photon [chloroplast] + 2 Plastoquinone-9 [chloroplast] + 0.00585607 prot_G00178 [chloroplast] + 0.00847227 prot_G00239 [chloroplast] + 0.0043989 prot_G00309 [chloroplast] + 0.00851752 prot_G00338 [chloroplast] + 0.00354605 prot_G00453 [chloroplast] + 0.00411388 prot_G00557 [chloroplast] + 0.0105954 prot_G00719 [chloroplast] + 0.00334461 prot_G00950 [chloroplast] + 0.00721216 prot_G01160 [chloroplast] + 0.0118793 prot_G01629 [chloroplast] + 0.0033811 prot_G01680 [chloroplast] + 0.0254697 prot_G01688 [chloroplast] + 0.0170967 prot_G01689 [chloroplast] + 0.0144323 prot_P56761 [chloroplast] + 0.00342562 prot_P56779 [chloroplast] + 0.00150243 prot_P56781 [chloroplast] + 0.0025454 prot_P56782 [chloroplast] + 0.00239724 prot_P56790 [chloroplast] + 0.00163125 prot_P60129 [chloroplast] + 0.00139477 prot_P61839 [chloroplast] + 0.00161446 prot_P62095 [chloroplast] + 0.00152104 prot_P62100 [chloroplast] + 0.00138054 prot_P62109 [chloroplast] + 0.00172321 prot_P62113 [chloroplast] -> O2, oxygen [chloroplast] + 4 H+, proton [thylakoidLumen] + 2 Plastoquinol-9 [chloroplast]
   Genes: ATZin9_CG10200 and ATZin9_CG10320 and ATZin9_CG10550 and ATZin9_CG11140 and AtCg00070 and AtCg00080 and AtCg00220 and AtCg00270 and AtCg00300 and AtCg00550 and AtCg00560 and AtCg00570 and AtCg00580 and AtCg00690 and AtCg00700 and ATZin9_1G15510 and ATZin9_1G42340 and ATZin9_1G59980 and ATZin9_1G70640 and ATZin9_2G15290 and ATZin9_2G30920 and ATZin9_3G30300 and ATZin9_3G46220 and ATZin9_4G28790
   KEGG R09503; MetaNetX MNXR112923

958. photosystem II (PSII_h_EXP_509), EC 1.10.3.9
   2 H2O, water [chloroplast] + 4 H+, proton [chloroplast] + 4 Photon [chloroplast] + 2 Plastoquinone-9 [chloroplast] + 0.00585607 prot_G00178 [chloroplast] + 0.00847227 prot_G00239 [chloroplast] + 0.0043989 prot_G00309 [chloroplast] + 0.00851752 prot_G00338 [chloroplast] + 0.00354605 prot_G00453 [chloroplast] + 0.00411388 prot_G00557 [chloroplast] + 0.0105954 prot_G00719 [chloroplast] + 0.00334461 prot_G00950 [chloroplast] + 0.00721216 prot_G01160 [chloroplast] + 0.0118793 prot_G01598 [chloroplast] + 0.0170967 prot_G01652 [chloroplast] + 0.0033811 prot_G01681 [chloroplast] + 0.0254697 prot_G01688 [chloroplast] + 0.0144323 prot_P56761 [chloroplast] + 0.00342562 prot_P56779 [chloroplast] + 0.00150243 prot_P56781 [chloroplast] + 0.0025454 prot_P56782 [chloroplast] + 0.00239724 prot_P56790 [chloroplast] + 0.00163125 prot_P60129 [chloroplast] + 0.00139477 prot_P61839 [chloroplast] + 0.00161446 prot_P62095 [chloroplast] + 0.00152104 prot_P62100 [chloroplast] + 0.00138054 prot_P62109 [chloroplast] + 0.00172321 prot_P62113 [chloroplast] -> O2, oxygen [chloroplast] + 4 H+, proton [thylakoidLumen] + 2 Plastoquinol-9 [chloroplast]
   Genes: ATZin9_CG10140 and ATZin9_CG10200 and ATZin9_CG10930 and ATZin9_CG10940 and AtCg00070 and AtCg00080 and AtCg00220 and AtCg00270 and AtCg00300 and AtCg00550 and AtCg00560 and AtCg00570 and AtCg00580 and AtCg00690 and AtCg00700 and ATZin9_1G15510 and ATZin9_1G42340 and ATZin9_1G59980 and ATZin9_1G70640 and ATZin9_2G15290 and ATZin9_2G30920 and ATZin9_3G30300 and ATZin9_3G46220 and ATZin9_4G28790
   KEGG R09503; MetaNetX MNXR112923

959. photosystem II (PSII_h_EXP_51), EC 1.10.3.9
   2 H2O, water [chloroplast] + 4 H+, proton [chloroplast] + 4 Photon [chloroplast] + 2 Plastoquinone-9 [chloroplast] + 0.00585607 prot_G00178 [chloroplast] + 0.00847227 prot_G00239 [chloroplast] + 0.0043989 prot_G00309 [chloroplast] + 0.00851752 prot_G00338 [chloroplast] + 0.00354605 prot_G00453 [chloroplast] + 0.00411388 prot_G00557 [chloroplast] + 0.00334461 prot_G00950 [chloroplast] + 0.00721216 prot_G01160 [chloroplast] + 0.0106338 prot_G01351 [chloroplast] + 0.0170967 prot_G01575 [chloroplast] + 0.0118793 prot_G01639 [chloroplast] + 0.0033811 prot_G01681 [chloroplast] + 0.0254697 prot_G01688 [chloroplast] + 0.0144323 prot_P56761 [chloroplast] + 0.00342562 prot_P56779 [chloroplast] + 0.00150243 prot_P56781 [chloroplast] + 0.0025454 prot_P56782 [chloroplast] + 0.00239724 prot_P56790 [chloroplast] + 0.00163125 prot_P60129 [chloroplast] + 0.00139477 prot_P61839 [chloroplast] + 0.00161446 prot_P62095 [chloroplast] + 0.00152104 prot_P62100 [chloroplast] + 0.00138054 prot_P62109 [chloroplast] + 0.00172321 prot_P62113 [chloroplast] -> O2, oxygen [chloroplast] + 4 H+, proton [thylakoidLumen] + 2 Plastoquinol-9 [chloroplast]
   Genes: ATZin9_CG10200 and ATZin9_CG10540 and ATZin9_CG10940 and ATZin9_CG11200 and AtCg00070 and AtCg00080 and AtCg00220 and AtCg00270 and AtCg00300 and AtCg00550 and AtCg00560 and AtCg00570 and AtCg00580 and AtCg00690 and AtCg00700 and ATZin9_1G15510 and ATZin9_1G42340 and ATZin9_1G59980 and ATZin9_1G70640 and ATZin9_2G15290 and ATZin9_2G30920 and ATZin9_3G30300 and ATZin9_4G28790 and ATZin9_5G64690
   KEGG R09503; MetaNetX MNXR112923

960. photosystem II (PSII_h_EXP_510), EC 1.10.3.9
   2 H2O, water [chloroplast] + 4 H+, proton [chloroplast] + 4 Photon [chloroplast] + 2 Plastoquinone-9 [chloroplast] + 0.00585607 prot_G00178 [chloroplast] + 0.00847227 prot_G00239 [chloroplast] + 0.0043989 prot_G00309 [chloroplast] + 0.00851752 prot_G00338 [chloroplast] + 0.00354605 prot_G00453 [chloroplast] + 0.00411388 prot_G00557 [chloroplast] + 0.0105954 prot_G00719 [chloroplast] + 0.00334461 prot_G00950 [chloroplast] + 0.00721216 prot_G01160 [chloroplast] + 0.0230915 prot_G01582 [chloroplast] + 0.0033811 prot_G01628 [chloroplast] + 0.0118793 prot_G01653 [chloroplast] + 0.0170967 prot_G01663 [chloroplast] + 0.0144323 prot_P56761 [chloroplast] + 0.00342562 prot_P56779 [chloroplast] + 0.00150243 prot_P56781 [chloroplast] + 0.0025454 prot_P56782 [chloroplast] + 0.00239724 prot_P56790 [chloroplast] + 0.00163125 prot_P60129 [chloroplast] + 0.00139477 prot_P61839 [chloroplast] + 0.00161446 prot_P62095 [chloroplast] + 0.00152104 prot_P62100 [chloroplast] + 0.00138054 prot_P62109 [chloroplast] + 0.00172321 prot_P62113 [chloroplast] -> O2, oxygen [chloroplast] + 4 H+, proton [thylakoidLumen] + 2 Plastoquinol-9 [chloroplast]
   Genes: ATZin9_CG10040 and ATZin9_CG10440 and ATZin9_CG10860 and ATZin9_CG10870 and AtCg00070 and AtCg00080 and AtCg00220 and AtCg00270 and AtCg00300 and AtCg00550 and AtCg00560 and AtCg00570 and AtCg00580 and AtCg00690 and AtCg00700 and ATZin9_1G15510 and ATZin9_1G42340 and ATZin9_1G59980 and ATZin9_1G70640 and ATZin9_2G15290 and ATZin9_2G30920 and ATZin9_3G30300 and ATZin9_3G46220 and ATZin9_4G28790
   KEGG R09503; MetaNetX MNXR112923

961. photosystem II (PSII_h_EXP_511), EC 1.10.3.9
   2 H2O, water [chloroplast] + 4 H+, proton [chloroplast] + 4 Photon [chloroplast] + 2 Plastoquinone-9 [chloroplast] + 0.00585607 prot_G00178 [chloroplast] + 0.00847227 prot_G00239 [chloroplast] + 0.0043989 prot_G00309 [chloroplast] + 0.00851752 prot_G00338 [chloroplast] + 0.00354605 prot_G00453 [chloroplast] + 0.00411388 prot_G00557 [chloroplast] + 0.0105954 prot_G00719 [chloroplast] + 0.00334461 prot_G00950 [chloroplast] + 0.00721216 prot_G01160 [chloroplast] + 0.0230915 prot_G01582 [chloroplast] + 0.0033811 prot_G01624 [chloroplast] + 0.0170967 prot_G01652 [chloroplast] + 0.0118793 prot_G01653 [chloroplast] + 0.0144323 prot_P56761 [chloroplast] + 0.00342562 prot_P56779 [chloroplast] + 0.00150243 prot_P56781 [chloroplast] + 0.0025454 prot_P56782 [chloroplast] + 0.00239724 prot_P56790 [chloroplast] + 0.00163125 prot_P60129 [chloroplast] + 0.00139477 prot_P61839 [chloroplast] + 0.00161446 prot_P62095 [chloroplast] + 0.00152104 prot_P62100 [chloroplast] + 0.00138054 prot_P62109 [chloroplast] + 0.00172321 prot_P62113 [chloroplast] -> O2, oxygen [chloroplast] + 4 H+, proton [thylakoidLumen] + 2 Plastoquinol-9 [chloroplast]
   Genes: ATZin9_CG10040 and ATZin9_CG10440 and ATZin9_CG10800 and ATZin9_CG10930 and AtCg00070 and AtCg00080 and AtCg00220 and AtCg00270 and AtCg00300 and AtCg00550 and AtCg00560 and AtCg00570 and AtCg00580 and AtCg00690 and AtCg00700 and ATZin9_1G15510 and ATZin9_1G42340 and ATZin9_1G59980 and ATZin9_1G70640 and ATZin9_2G15290 and ATZin9_2G30920 and ATZin9_3G30300 and ATZin9_3G46220 and ATZin9_4G28790
   KEGG R09503; MetaNetX MNXR112923

962. photosystem II (PSII_h_EXP_512), EC 1.10.3.9
   2 H2O, water [chloroplast] + 4 H+, proton [chloroplast] + 4 Photon [chloroplast] + 2 Plastoquinone-9 [chloroplast] + 0.00585607 prot_G00178 [chloroplast] + 0.00847227 prot_G00239 [chloroplast] + 0.0043989 prot_G00309 [chloroplast] + 0.00851752 prot_G00338 [chloroplast] + 0.00354605 prot_G00453 [chloroplast] + 0.00411388 prot_G00557 [chloroplast] + 0.0105954 prot_G00719 [chloroplast] + 0.00334461 prot_G00950 [chloroplast] + 0.00721216 prot_G01160 [chloroplast] + 0.0230915 prot_G01582 [chloroplast] + 0.0118793 prot_G01653 [chloroplast] + 0.0033811 prot_G01681 [chloroplast] + 0.0170967 prot_G01684 [chloroplast] + 0.0144323 prot_P56761 [chloroplast] + 0.00342562 prot_P56779 [chloroplast] + 0.00150243 prot_P56781 [chloroplast] + 0.0025454 prot_P56782 [chloroplast] + 0.00239724 prot_P56790 [chloroplast] + 0.00163125 prot_P60129 [chloroplast] + 0.00139477 prot_P61839 [chloroplast] + 0.00161446 prot_P62095 [chloroplast] + 0.00152104 prot_P62100 [chloroplast] + 0.00138054 prot_P62109 [chloroplast] + 0.00172321 prot_P62113 [chloroplast] -> O2, oxygen [chloroplast] + 4 H+, proton [thylakoidLumen] + 2 Plastoquinol-9 [chloroplast]
   Genes: ATZin9_CG10040 and ATZin9_CG10440 and ATZin9_CG10790 and ATZin9_CG10940 and AtCg00070 and AtCg00080 and AtCg00220 and AtCg00270 and AtCg00300 and AtCg00550 and AtCg00560 and AtCg00570 and AtCg00580 and AtCg00690 and AtCg00700 and ATZin9_1G15510 and ATZin9_1G42340 and ATZin9_1G59980 and ATZin9_1G70640 and ATZin9_2G15290 and ATZin9_2G30920 and ATZin9_3G30300 and ATZin9_3G46220 and ATZin9_4G28790
   KEGG R09503; MetaNetX MNXR112923

963. photosystem II (PSII_h_EXP_513), EC 1.10.3.9
   2 H2O, water [chloroplast] + 4 H+, proton [chloroplast] + 4 Photon [chloroplast] + 2 Plastoquinone-9 [chloroplast] + 0.00585607 prot_G00178 [chloroplast] + 0.00847227 prot_G00239 [chloroplast] + 0.0043989 prot_G00309 [chloroplast] + 0.00851752 prot_G00338 [chloroplast] + 0.00354605 prot_G00453 [chloroplast] + 0.00411388 prot_G00557 [chloroplast] + 0.0105954 prot_G00719 [chloroplast] + 0.00334461 prot_G00950 [chloroplast] + 0.00721216 prot_G01160 [chloroplast] + 0.0230915 prot_G01582 [chloroplast] + 0.0118793 prot_G01598 [chloroplast] + 0.0033811 prot_G01624 [chloroplast] + 0.0170967 prot_G01684 [chloroplast] + 0.0144323 prot_P56761 [chloroplast] + 0.00342562 prot_P56779 [chloroplast] + 0.00150243 prot_P56781 [chloroplast] + 0.0025454 prot_P56782 [chloroplast] + 0.00239724 prot_P56790 [chloroplast] + 0.00163125 prot_P60129 [chloroplast] + 0.00139477 prot_P61839 [chloroplast] + 0.00161446 prot_P62095 [chloroplast] + 0.00152104 prot_P62100 [chloroplast] + 0.00138054 prot_P62109 [chloroplast] + 0.00172321 prot_P62113 [chloroplast] -> O2, oxygen [chloroplast] + 4 H+, proton [thylakoidLumen] + 2 Plastoquinol-9 [chloroplast]
   Genes: ATZin9_CG10140 and ATZin9_CG10440 and ATZin9_CG10790 and ATZin9_CG10800 and AtCg00070 and AtCg00080 and AtCg00220 and AtCg00270 and AtCg00300 and AtCg00550 and AtCg00560 and AtCg00570 and AtCg00580 and AtCg00690 and AtCg00700 and ATZin9_1G15510 and ATZin9_1G42340 and ATZin9_1G59980 and ATZin9_1G70640 and ATZin9_2G15290 and ATZin9_2G30920 and ATZin9_3G30300 and ATZin9_3G46220 and ATZin9_4G28790
   KEGG R09503; MetaNetX MNXR112923

964. photosystem II (PSII_h_EXP_514), EC 1.10.3.9
   2 H2O, water [chloroplast] + 4 H+, proton [chloroplast] + 4 Photon [chloroplast] + 2 Plastoquinone-9 [chloroplast] + 0.00585607 prot_G00178 [chloroplast] + 0.00847227 prot_G00239 [chloroplast] + 0.0043989 prot_G00309 [chloroplast] + 0.00851752 prot_G00338 [chloroplast] + 0.00354605 prot_G00453 [chloroplast] + 0.00411388 prot_G00557 [chloroplast] + 0.0105954 prot_G00719 [chloroplast] + 0.00334461 prot_G00950 [chloroplast] + 0.00721216 prot_G01160 [chloroplast] + 0.0118793 prot_G01598 [chloroplast] + 0.0033811 prot_G01628 [chloroplast] + 0.0170967 prot_G01652 [chloroplast] + 0.0254697 prot_G01688 [chloroplast] + 0.0144323 prot_P56761 [chloroplast] + 0.00342562 prot_P56779 [chloroplast] + 0.00150243 prot_P56781 [chloroplast] + 0.0025454 prot_P56782 [chloroplast] + 0.00239724 prot_P56790 [chloroplast] + 0.00163125 prot_P60129 [chloroplast] + 0.00139477 prot_P61839 [chloroplast] + 0.00161446 prot_P62095 [chloroplast] + 0.00152104 prot_P62100 [chloroplast] + 0.00138054 prot_P62109 [chloroplast] + 0.00172321 prot_P62113 [chloroplast] -> O2, oxygen [chloroplast] + 4 H+, proton [thylakoidLumen] + 2 Plastoquinol-9 [chloroplast]
   Genes: ATZin9_CG10140 and ATZin9_CG10200 and ATZin9_CG10870 and ATZin9_CG10930 and AtCg00070 and AtCg00080 and AtCg00220 and AtCg00270 and AtCg00300 and AtCg00550 and AtCg00560 and AtCg00570 and AtCg00580 and AtCg00690 and AtCg00700 and ATZin9_1G15510 and ATZin9_1G42340 and ATZin9_1G59980 and ATZin9_1G70640 and ATZin9_2G15290 and ATZin9_2G30920 and ATZin9_3G30300 and ATZin9_3G46220 and ATZin9_4G28790
   KEGG R09503; MetaNetX MNXR112923

965. photosystem II (PSII_h_EXP_515), EC 1.10.3.9
   2 H2O, water [chloroplast] + 4 H+, proton [chloroplast] + 4 Photon [chloroplast] + 2 Plastoquinone-9 [chloroplast] + 0.00585607 prot_G00178 [chloroplast] + 0.00847227 prot_G00239 [chloroplast] + 0.0043989 prot_G00309 [chloroplast] + 0.00851752 prot_G00338 [chloroplast] + 0.00354605 prot_G00453 [chloroplast] + 0.00411388 prot_G00557 [chloroplast] + 0.0105954 prot_G00719 [chloroplast] + 0.00334461 prot_G00950 [chloroplast] + 0.00721216 prot_G01160 [chloroplast] + 0.0118793 prot_G01598 [chloroplast] + 0.0170967 prot_G01663 [chloroplast] + 0.0033811 prot_G01681 [chloroplast] + 0.0254697 prot_G01688 [chloroplast] + 0.0144323 prot_P56761 [chloroplast] + 0.00342562 prot_P56779 [chloroplast] + 0.00150243 prot_P56781 [chloroplast] + 0.0025454 prot_P56782 [chloroplast] + 0.00239724 prot_P56790 [chloroplast] + 0.00163125 prot_P60129 [chloroplast] + 0.00139477 prot_P61839 [chloroplast] + 0.00161446 prot_P62095 [chloroplast] + 0.00152104 prot_P62100 [chloroplast] + 0.00138054 prot_P62109 [chloroplast] + 0.00172321 prot_P62113 [chloroplast] -> O2, oxygen [chloroplast] + 4 H+, proton [thylakoidLumen] + 2 Plastoquinol-9 [chloroplast]
   Genes: ATZin9_CG10140 and ATZin9_CG10200 and ATZin9_CG10860 and ATZin9_CG10940 and AtCg00070 and AtCg00080 and AtCg00220 and AtCg00270 and AtCg00300 and AtCg00550 and AtCg00560 and AtCg00570 and AtCg00580 and AtCg00690 and AtCg00700 and ATZin9_1G15510 and ATZin9_1G42340 and ATZin9_1G59980 and ATZin9_1G70640 and ATZin9_2G15290 and ATZin9_2G30920 and ATZin9_3G30300 and ATZin9_3G46220 and ATZin9_4G28790
   KEGG R09503; MetaNetX MNXR112923

966. photosystem II (PSII_h_EXP_516), EC 1.10.3.9
   2 H2O, water [chloroplast] + 4 H+, proton [chloroplast] + 4 Photon [chloroplast] + 2 Plastoquinone-9 [chloroplast] + 0.00585607 prot_G00178 [chloroplast] + 0.00847227 prot_G00239 [chloroplast] + 0.0043989 prot_G00309 [chloroplast] + 0.00851752 prot_G00338 [chloroplast] + 0.00354605 prot_G00453 [chloroplast] + 0.00411388 prot_G00557 [chloroplast] + 0.0105954 prot_G00719 [chloroplast] + 0.00334461 prot_G00950 [chloroplast] + 0.00721216 prot_G01160 [chloroplast] + 0.0230915 prot_G01582 [chloroplast] + 0.0033811 prot_G01624 [chloroplast] + 0.0118793 prot_G01653 [chloroplast] + 0.0170967 prot_G01663 [chloroplast] + 0.0144323 prot_P56761 [chloroplast] + 0.00342562 prot_P56779 [chloroplast] + 0.00150243 prot_P56781 [chloroplast] + 0.0025454 prot_P56782 [chloroplast] + 0.00239724 prot_P56790 [chloroplast] + 0.00163125 prot_P60129 [chloroplast] + 0.00139477 prot_P61839 [chloroplast] + 0.00161446 prot_P62095 [chloroplast] + 0.00152104 prot_P62100 [chloroplast] + 0.00138054 prot_P62109 [chloroplast] + 0.00172321 prot_P62113 [chloroplast] -> O2, oxygen [chloroplast] + 4 H+, proton [thylakoidLumen] + 2 Plastoquinol-9 [chloroplast]
   Genes: ATZin9_CG10040 and ATZin9_CG10440 and ATZin9_CG10800 and ATZin9_CG10860 and AtCg00070 and AtCg00080 and AtCg00220 and AtCg00270 and AtCg00300 and AtCg00550 and AtCg00560 and AtCg00570 and AtCg00580 and AtCg00690 and AtCg00700 and ATZin9_1G15510 and ATZin9_1G42340 and ATZin9_1G59980 and ATZin9_1G70640 and ATZin9_2G15290 and ATZin9_2G30920 and ATZin9_3G30300 and ATZin9_3G46220 and ATZin9_4G28790
   KEGG R09503; MetaNetX MNXR112923

967. photosystem II (PSII_h_EXP_517), EC 1.10.3.9
   2 H2O, water [chloroplast] + 4 H+, proton [chloroplast] + 4 Photon [chloroplast] + 2 Plastoquinone-9 [chloroplast] + 0.00585607 prot_G00178 [chloroplast] + 0.00847227 prot_G00239 [chloroplast] + 0.0043989 prot_G00309 [chloroplast] + 0.00851752 prot_G00338 [chloroplast] + 0.00354605 prot_G00453 [chloroplast] + 0.00411388 prot_G00557 [chloroplast] + 0.0105954 prot_G00719 [chloroplast] + 0.00334461 prot_G00950 [chloroplast] + 0.00721216 prot_G01160 [chloroplast] + 0.0230915 prot_G01582 [chloroplast] + 0.0033811 prot_G01628 [chloroplast] + 0.0118793 prot_G01653 [chloroplast] + 0.0170967 prot_G01684 [chloroplast] + 0.0144323 prot_P56761 [chloroplast] + 0.00342562 prot_P56779 [chloroplast] + 0.00150243 prot_P56781 [chloroplast] + 0.0025454 prot_P56782 [chloroplast] + 0.00239724 prot_P56790 [chloroplast] + 0.00163125 prot_P60129 [chloroplast] + 0.00139477 prot_P61839 [chloroplast] + 0.00161446 prot_P62095 [chloroplast] + 0.00152104 prot_P62100 [chloroplast] + 0.00138054 prot_P62109 [chloroplast] + 0.00172321 prot_P62113 [chloroplast] -> O2, oxygen [chloroplast] + 4 H+, proton [thylakoidLumen] + 2 Plastoquinol-9 [chloroplast]
   Genes: ATZin9_CG10040 and ATZin9_CG10440 and ATZin9_CG10790 and ATZin9_CG10870 and AtCg00070 and AtCg00080 and AtCg00220 and AtCg00270 and AtCg00300 and AtCg00550 and AtCg00560 and AtCg00570 and AtCg00580 and AtCg00690 and AtCg00700 and ATZin9_1G15510 and ATZin9_1G42340 and ATZin9_1G59980 and ATZin9_1G70640 and ATZin9_2G15290 and ATZin9_2G30920 and ATZin9_3G30300 and ATZin9_3G46220 and ATZin9_4G28790
   KEGG R09503; MetaNetX MNXR112923

968. photosystem II (PSII_h_EXP_518), EC 1.10.3.9
   2 H2O, water [chloroplast] + 4 H+, proton [chloroplast] + 4 Photon [chloroplast] + 2 Plastoquinone-9 [chloroplast] + 0.00585607 prot_G00178 [chloroplast] + 0.00847227 prot_G00239 [chloroplast] + 0.0043989 prot_G00309 [chloroplast] + 0.00851752 prot_G00338 [chloroplast] + 0.00354605 prot_G00453 [chloroplast] + 0.00411388 prot_G00557 [chloroplast] + 0.0105954 prot_G00719 [chloroplast] + 0.00334461 prot_G00950 [chloroplast] + 0.00721216 prot_G01160 [chloroplast] + 0.0170967 prot_G01652 [chloroplast] + 0.0118793 prot_G01653 [chloroplast] + 0.0033811 prot_G01681 [chloroplast] + 0.0254697 prot_G01688 [chloroplast] + 0.0144323 prot_P56761 [chloroplast] + 0.00342562 prot_P56779 [chloroplast] + 0.00150243 prot_P56781 [chloroplast] + 0.0025454 prot_P56782 [chloroplast] + 0.00239724 prot_P56790 [chloroplast] + 0.00163125 prot_P60129 [chloroplast] + 0.00139477 prot_P61839 [chloroplast] + 0.00161446 prot_P62095 [chloroplast] + 0.00152104 prot_P62100 [chloroplast] + 0.00138054 prot_P62109 [chloroplast] + 0.00172321 prot_P62113 [chloroplast] -> O2, oxygen [chloroplast] + 4 H+, proton [thylakoidLumen] + 2 Plastoquinol-9 [chloroplast]
   Genes: ATZin9_CG10040 and ATZin9_CG10200 and ATZin9_CG10930 and ATZin9_CG10940 and AtCg00070 and AtCg00080 and AtCg00220 and AtCg00270 and AtCg00300 and AtCg00550 and AtCg00560 and AtCg00570 and AtCg00580 and AtCg00690 and AtCg00700 and ATZin9_1G15510 and ATZin9_1G42340 and ATZin9_1G59980 and ATZin9_1G70640 and ATZin9_2G15290 and ATZin9_2G30920 and ATZin9_3G30300 and ATZin9_3G46220 and ATZin9_4G28790
   KEGG R09503; MetaNetX MNXR112923

969. photosystem II (PSII_h_EXP_519), EC 1.10.3.9
   2 H2O, water [chloroplast] + 4 H+, proton [chloroplast] + 4 Photon [chloroplast] + 2 Plastoquinone-9 [chloroplast] + 0.00585607 prot_G00178 [chloroplast] + 0.00847227 prot_G00239 [chloroplast] + 0.0043989 prot_G00309 [chloroplast] + 0.00851752 prot_G00338 [chloroplast] + 0.00354605 prot_G00453 [chloroplast] + 0.00411388 prot_G00557 [chloroplast] + 0.0105954 prot_G00719 [chloroplast] + 0.00334461 prot_G00950 [chloroplast] + 0.00721216 prot_G01160 [chloroplast] + 0.0118793 prot_G01598 [chloroplast] + 0.0033811 prot_G01628 [chloroplast] + 0.0170967 prot_G01663 [chloroplast] + 0.0254697 prot_G01688 [chloroplast] + 0.0144323 prot_P56761 [chloroplast] + 0.00342562 prot_P56779 [chloroplast] + 0.00150243 prot_P56781 [chloroplast] + 0.0025454 prot_P56782 [chloroplast] + 0.00239724 prot_P56790 [chloroplast] + 0.00163125 prot_P60129 [chloroplast] + 0.00139477 prot_P61839 [chloroplast] + 0.00161446 prot_P62095 [chloroplast] + 0.00152104 prot_P62100 [chloroplast] + 0.00138054 prot_P62109 [chloroplast] + 0.00172321 prot_P62113 [chloroplast] -> O2, oxygen [chloroplast] + 4 H+, proton [thylakoidLumen] + 2 Plastoquinol-9 [chloroplast]
   Genes: ATZin9_CG10140 and ATZin9_CG10200 and ATZin9_CG10860 and ATZin9_CG10870 and AtCg00070 and AtCg00080 and AtCg00220 and AtCg00270 and AtCg00300 and AtCg00550 and AtCg00560 and AtCg00570 and AtCg00580 and AtCg00690 and AtCg00700 and ATZin9_1G15510 and ATZin9_1G42340 and ATZin9_1G59980 and ATZin9_1G70640 and ATZin9_2G15290 and ATZin9_2G30920 and ATZin9_3G30300 and ATZin9_3G46220 and ATZin9_4G28790
   KEGG R09503; MetaNetX MNXR112923

970. photosystem II (PSII_h_EXP_52), EC 1.10.3.9
   2 H2O, water [chloroplast] + 4 H+, proton [chloroplast] + 4 Photon [chloroplast] + 2 Plastoquinone-9 [chloroplast] + 0.00585607 prot_G00178 [chloroplast] + 0.00847227 prot_G00239 [chloroplast] + 0.0043989 prot_G00309 [chloroplast] + 0.00851752 prot_G00338 [chloroplast] + 0.00354605 prot_G00453 [chloroplast] + 0.00411388 prot_G00557 [chloroplast] + 0.00334461 prot_G00950 [chloroplast] + 0.00721216 prot_G01160 [chloroplast] + 0.0106338 prot_G01351 [chloroplast] + 0.0230915 prot_G01582 [chloroplast] + 0.0118793 prot_G01629 [chloroplast] + 0.0170967 prot_G01652 [chloroplast] + 0.0033811 prot_G01668 [chloroplast] + 0.0144323 prot_P56761 [chloroplast] + 0.00342562 prot_P56779 [chloroplast] + 0.00150243 prot_P56781 [chloroplast] + 0.0025454 prot_P56782 [chloroplast] + 0.00239724 prot_P56790 [chloroplast] + 0.00163125 prot_P60129 [chloroplast] + 0.00139477 prot_P61839 [chloroplast] + 0.00161446 prot_P62095 [chloroplast] + 0.00152104 prot_P62100 [chloroplast] + 0.00138054 prot_P62109 [chloroplast] + 0.00172321 prot_P62113 [chloroplast] -> O2, oxygen [chloroplast] + 4 H+, proton [thylakoidLumen] + 2 Plastoquinol-9 [chloroplast]
   Genes: ATZin9_CG10330 and ATZin9_CG10440 and ATZin9_CG10930 and ATZin9_CG11140 and AtCg00070 and AtCg00080 and AtCg00220 and AtCg00270 and AtCg00300 and AtCg00550 and AtCg00560 and AtCg00570 and AtCg00580 and AtCg00690 and AtCg00700 and ATZin9_1G15510 and ATZin9_1G42340 and ATZin9_1G59980 and ATZin9_1G70640 and ATZin9_2G15290 and ATZin9_2G30920 and ATZin9_3G30300 and ATZin9_4G28790 and ATZin9_5G64690
   KEGG R09503; MetaNetX MNXR112923

971. photosystem II (PSII_h_EXP_520), EC 1.10.3.9
   2 H2O, water [chloroplast] + 4 H+, proton [chloroplast] + 4 Photon [chloroplast] + 2 Plastoquinone-9 [chloroplast] + 0.00585607 prot_G00178 [chloroplast] + 0.00847227 prot_G00239 [chloroplast] + 0.0043989 prot_G00309 [chloroplast] + 0.00851752 prot_G00338 [chloroplast] + 0.00354605 prot_G00453 [chloroplast] + 0.00411388 prot_G00557 [chloroplast] + 0.0105954 prot_G00719 [chloroplast] + 0.00334461 prot_G00950 [chloroplast] + 0.00721216 prot_G01160 [chloroplast] + 0.0118793 prot_G01598 [chloroplast] + 0.0033811 prot_G01624 [chloroplast] + 0.0170967 prot_G01652 [chloroplast] + 0.0254697 prot_G01688 [chloroplast] + 0.0144323 prot_P56761 [chloroplast] + 0.00342562 prot_P56779 [chloroplast] + 0.00150243 prot_P56781 [chloroplast] + 0.0025454 prot_P56782 [chloroplast] + 0.00239724 prot_P56790 [chloroplast] + 0.00163125 prot_P60129 [chloroplast] + 0.00139477 prot_P61839 [chloroplast] + 0.00161446 prot_P62095 [chloroplast] + 0.00152104 prot_P62100 [chloroplast] + 0.00138054 prot_P62109 [chloroplast] + 0.00172321 prot_P62113 [chloroplast] -> O2, oxygen [chloroplast] + 4 H+, proton [thylakoidLumen] + 2 Plastoquinol-9 [chloroplast]
   Genes: ATZin9_CG10140 and ATZin9_CG10200 and ATZin9_CG10800 and ATZin9_CG10930 and AtCg00070 and AtCg00080 and AtCg00220 and AtCg00270 and AtCg00300 and AtCg00550 and AtCg00560 and AtCg00570 and AtCg00580 and AtCg00690 and AtCg00700 and ATZin9_1G15510 and ATZin9_1G42340 and ATZin9_1G59980 and ATZin9_1G70640 and ATZin9_2G15290 and ATZin9_2G30920 and ATZin9_3G30300 and ATZin9_3G46220 and ATZin9_4G28790
   KEGG R09503; MetaNetX MNXR112923

972. photosystem II (PSII_h_EXP_521), EC 1.10.3.9
   2 H2O, water [chloroplast] + 4 H+, proton [chloroplast] + 4 Photon [chloroplast] + 2 Plastoquinone-9 [chloroplast] + 0.00585607 prot_G00178 [chloroplast] + 0.00847227 prot_G00239 [chloroplast] + 0.0043989 prot_G00309 [chloroplast] + 0.00851752 prot_G00338 [chloroplast] + 0.00354605 prot_G00453 [chloroplast] + 0.00411388 prot_G00557 [chloroplast] + 0.0105954 prot_G00719 [chloroplast] + 0.00334461 prot_G00950 [chloroplast] + 0.00721216 prot_G01160 [chloroplast] + 0.0118793 prot_G01598 [chloroplast] + 0.0033811 prot_G01681 [chloroplast] + 0.0170967 prot_G01684 [chloroplast] + 0.0254697 prot_G01688 [chloroplast] + 0.0144323 prot_P56761 [chloroplast] + 0.00342562 prot_P56779 [chloroplast] + 0.00150243 prot_P56781 [chloroplast] + 0.0025454 prot_P56782 [chloroplast] + 0.00239724 prot_P56790 [chloroplast] + 0.00163125 prot_P60129 [chloroplast] + 0.00139477 prot_P61839 [chloroplast] + 0.00161446 prot_P62095 [chloroplast] + 0.00152104 prot_P62100 [chloroplast] + 0.00138054 prot_P62109 [chloroplast] + 0.00172321 prot_P62113 [chloroplast] -> O2, oxygen [chloroplast] + 4 H+, proton [thylakoidLumen] + 2 Plastoquinol-9 [chloroplast]
   Genes: ATZin9_CG10140 and ATZin9_CG10200 and ATZin9_CG10790 and ATZin9_CG10940 and AtCg00070 and AtCg00080 and AtCg00220 and AtCg00270 and AtCg00300 and AtCg00550 and AtCg00560 and AtCg00570 and AtCg00580 and AtCg00690 and AtCg00700 and ATZin9_1G15510 and ATZin9_1G42340 and ATZin9_1G59980 and ATZin9_1G70640 and ATZin9_2G15290 and ATZin9_2G30920 and ATZin9_3G30300 and ATZin9_3G46220 and ATZin9_4G28790
   KEGG R09503; MetaNetX MNXR112923